Galactose metabolism in Lactobacillus sp. HMSC068F07
Subsystem of Lactobacillus sp. HMSC068F07 (Tjmoutinho/Lactobacillus), a genome-scale metabolic model of Lactobacillus sp. HMSC068F07. It holds 18 reactions and 33 genes.
The model file names no subsystems; reactions are grouped by the subsystem or pathway that their identifiers have in BiGG, VMH, KEGG or MetaCyc, so a group may be only a fragment of its pathway.

1. D-Galactonate hydro-lyase, EC 4.2.1.6
   D-Galactonate => H2O + 2-Dehydro-3-deoxy-D-galactonate  (cytosol)
   Genes: 1739365_._3_._peg_._1644 or 1739365_._3_._peg_._1644

2. UDPglucose 4-epimerase, EC 5.1.3.2
   UDP-glucose <=> UDP-galactose  (cytosol)
   Genes: 1739365_._3_._peg_._150 or 1739365_._3_._peg_._2556

3. UDP-D-galactopyranose furanomutase, EC 5.4.99.9
   UDP-galactose <=> UDP-D-galacto-1,4-furanose  (cytosol)
   Genes: 1739365_._3_._peg_._2642

4. UTP:alpha-D-galactose-1-phosphate uridylyltransferase, EC 2.7.7.10
   UTP + D-Galactose 1-phosphate <=> PPi + UDP-galactose  (cytosol)
   Genes: 1739365_._3_._peg_._2557

5. Galactitol-1-phosphate:NAD oxidoreductase, EC 1.1.1.-, 1.1.1.251
   NAD + Galactitol 1-phosphate <=> NADH + H+ + D-Tagatose 6-phosphate  (cytosol)
   Genes: (1739365_._3_._peg_._1541 or 1739365_._3_._peg_._1542) or (1739365_._3_._peg_._1541 or 1739365_._3_._peg_._1542)

6. UTP:D-Tagatose 6-phosphate 1-phosphotransferase, EC 2.7.1.11
   UTP + D-Tagatose 6-phosphate <=> UDP + H+ + D-Tagatose 1,6-biphosphate  (cytosol)
   Genes: 1739365_._3_._peg_._1899

7. CTP:D-Tagatose 6-phosphate 1-phosphotransferase, EC 2.7.1.11
   CTP + D-Tagatose 6-phosphate <=> H+ + CDP + D-Tagatose 1,6-biphosphate  (cytosol)
   Genes: 1739365_._3_._peg_._1899

8. ATP:D-tagatose-6-phosphate 1-phosphotransferase, EC 2.7.1.11, 2.7.1.144, 2.7.1.56
   ATP + D-Tagatose 6-phosphate <=> ADP + H+ + D-Tagatose 1,6-biphosphate  (cytosol)
   Genes: ((1739365_._3_._peg_._1679 or 1739365_._3_._peg_._2569) and 1739365_._3_._peg_._2041) or 1739365_._3_._peg_._2056 or 1739365_._3_._peg_._1899 or 1739365_._3_._peg_._2555

9. ITP:D-Tagatose 6-phosphate 1-phosphotransferase, EC 2.7.1.11
   ITP + D-Tagatose 6-phosphate <=> H+ + IDP + D-Tagatose 1,6-biphosphate  (cytosol)
   Genes: 1739365_._3_._peg_._1899

10. D-tagatose 1,6-bisphosphate D-glyceraldehyde-3-phosphate-lyase (glycerone-phosphate-forming), EC 4.1.2.40
   D-Tagatose 1,6-biphosphate <=> Glycerone-phosphate + Glyceraldehyde3-phosphate  (cytosol)
   Genes: 1739365_._3_._peg_._1738 or 1739365_._3_._peg_._2570

11. D-Galactose 6-phosphate ketol-isomerase, EC 5.3.1.26
   6-Phospho-D-galactose <=> D-Tagatose 6-phosphate  (cytosol)
   Genes: (1739365_._3_._peg_._2521 or 1739365_._3_._peg_._2573) or (1739365_._3_._peg_._2520 or 1739365_._3_._peg_._2572) or 1739365_._3_._peg_._1576

12. a-galactosidase (stachyose), EC 3.2.1.22
   H2O + Stachyose => Galactose + Melitose  (cytosol)
   Genes: 1739365_._3_._peg_._1007 or 1739365_._3_._peg_._1396 or 1739365_._3_._peg_._1989 or 1739365_._3_._peg_._2050 or 1739365_._3_._peg_._2667 or 1739365_._3_._peg_._882 or 1739365_._3_._peg_._902

13. melibiose galactohydrolase, EC 3.2.1.22
   H2O + Melibiose <=> D-Glucose + Galactose  (cytosol)
   Genes: 1739365_._3_._peg_._1007 or 1739365_._3_._peg_._1396 or 1739365_._3_._peg_._1989 or 1739365_._3_._peg_._2050 or 1739365_._3_._peg_._2667 or 1739365_._3_._peg_._882 or 1739365_._3_._peg_._902

14. ATP:D-galactose 1-phosphotransferase, EC 2.7.1.6
   ATP + Galactose <=> ADP + H+ + D-Galactose 1-phosphate  (cytosol)
   Genes: 1739365_._3_._peg_._2555

15. Raffinose galactohydrolase, EC 3.2.1.22
   H2O + Melitose => Sucrose + Galactose  (cytosol)
   Genes: 1739365_._3_._peg_._1007 or 1739365_._3_._peg_._1396 or 1739365_._3_._peg_._1989 or 1739365_._3_._peg_._2050 or 1739365_._3_._peg_._2667 or 1739365_._3_._peg_._882 or 1739365_._3_._peg_._902

16. sucrose glucohydrolase, EC 3.2.1.10, 3.2.1.20, 3.2.1.48
   H2O + Sucrose => D-Glucose + D-Fructose  (cytosol)
   Genes: (1739365_._3_._peg_._1115 or 1739365_._3_._peg_._1372 or 1739365_._3_._peg_._1602) or 1739365_._3_._peg_._1631 or 1739365_._3_._peg_._1674

17. Lactose 6-phosphate 6-phosphogalactohydrolase, EC 3.2.1.85
   H2O + Lactose-6-phosphate => beta-D-Glucose + 6-Phospho-D-galactose  (cytosol)
   Genes: 1739365_._3_._peg_._537

18. rxn03838, EC 3.2.1.22
   H2O + Manninotriose => Galactose + Melibiose  (cytosol)
   Genes: 1739365_._3_._peg_._1007 or 1739365_._3_._peg_._1396 or 1739365_._3_._peg_._1989 or 1739365_._3_._peg_._2050 or 1739365_._3_._peg_._2667 or 1739365_._3_._peg_._882 or 1739365_._3_._peg_._902